Taurine and hypotaurine metabolism - Amycolatopsis sp. FBCC-B4732
KEGG pathway aprt00430
Organism: Amycolatopsis sp. FBCC-B4732 (Prokaryotes > Bacteria > Actinomycetota > Amycolatopsis)
The steps and any description are KEGG's general ones. This genome's genes are matched to them by orthology.
Only part of this genome's gene assignments is listed here.
Class: Metabolism > Metabolism of other amino acids

[Reactions]
* Acetyl phosphate <=> Acetate. ATP + Acetate <=> ADP + Acetyl phosphate (R00315, EC 2.7.2.1). Catalysed by acetate kinase: MUY14_07405, MUY14_08485.
* L-Glutamate => 2-Oxoglutarate. L-Glutamate + NAD+ + H2O <=> 2-Oxoglutarate + Ammonia + NADH + H+ (R00243, EC 1.4.1.2). Catalysed by glutamate dehydrogenase: MUY14_02595.
* L-Alanine <=> Pyruvate. L-Alanine + NAD+ + H2O <=> Pyruvate + Ammonia + NADH + H+ (R00396, EC 1.4.1.1). Catalysed by alanine dehydrogenase: ald (MUY14_44600).
